Stanieria-Cyanosphaera (paromita98/RECONSTRUCTION-OF-GENOME-SCALE-METABOLIC-MODEL): pyrimidine ribonucleosides salvage III
Organism: Stanieria cyanosphaera
5 reactions and 3 genes.

reaction | equation | compartment | EC | gene rule | PMID
rxn00717_c0: Cytosine aminohydrolase | H2O + H+ + Cytosine -> NH3 + Uracil | cytosol | 3.5.4.1 | - | -
rxn00797_c0: Uridine ribohydrolase | H2O + Uridine <-> Uracil + D-Ribose | cytosol | 3.2.2.3 | NC_019748_1_170073_168559 or NC_019748_1_2740869_2739424 or NC_019748_1_2811895_2810153 | -
rxn15118_c0: Uridine ribohydrolase | H2O + Uridine <-> Uracil + beta-D-Ribofuranose | cytosol | 3.2.2.3 | NC_019748_1_170073_168559 or NC_019748_1_2740869_2739424 or NC_019748_1_2811895_2810153 | -
rxn01025_c0: 5-Methylcytosine aminohydrolase | H2O + H+ + 5-Methylcytosine -> NH3 + Thymine | cytosol | 3.5.4.1 | - | -
rxn02090_c0: Creatinine iminohydrolase | H2O + H+ + Creatinine -> NH3 + N-Methylhydantoin | cytosol | 3.5.4.1 | - | -

Genes: NC_019748_1_170073_168559, NC_019748_1_2740869_2739424, NC_019748_1_2811895_2810153